Model Exported from COBRA Toolbox (hongzhonglu/yeast_GEM_multi_omics_analysis): Phenylalanine, tyrosine and tryptophan biosynthesis
Organism: Saccharomyces cerevisiae S288C
21 reactions and 14 genes.

- D-erythrose 4-phosphate + H2O + phosphoenolpyruvate -> 7-phospho-2-dehydro-3-deoxy-D-arabino-heptonic acid + phosphate in the cytoplasm. 2-deoxy-D-arabino-heptulosonate 7-phosphate synthetase, encoded by ARO3 or ARO4.
- D-erythrose 4-phosphate + H2O + phosphoenolpyruvate -> 7-phospho-2-dehydro-3-deoxy-D-arabino-heptonic acid + phosphate in the cytoplasm. 3-deoxy-D-arabino-heptulosonate 7-phosphate synthetase, encoded by ARO4 or ARO3.
- 7-phospho-2-dehydro-3-deoxy-D-arabino-heptonic acid -> 3-dehydroquinate + phosphate in the cytoplasm. 3-dehydroquinate synthase, encoded by ARO1.
- 3-dehydroquinate -> 3-dehydroshikimate + H2O in the cytoplasm. 3-dehydroquinate dehydratase, encoded by ARO1.
- 3-dehydroshikimate + H+ + NADPH -> NADP(+) + shikimate in the cytoplasm. shikimate dehydrogenase, encoded by ARO1.
- NADP(+) + prephenate -> 3-(4-hydroxyphenyl)pyruvate + carbon dioxide + NADPH in the cytoplasm. prephenate dehydrogenase (NADP), encoded by TYR1.
- 3-(4-hydroxyphenyl)pyruvate + L-alanine <-> L-tyrosine + pyruvate in the cytoplasm. tyrosine transaminase, encoded by ARO9.
- L-phenylalanine + pyruvate <-> keto-phenylpyruvate + L-alanine in the cytoplasm. phenylalanine transaminase, encoded by ARO9. MetaNetX ID curated (PR #220) | KEGG ID curated (PR #220)
- 2-oxoglutarate + L-phenylalanine <-> keto-phenylpyruvate + L-glutamate in the cytoplasm. phenylalanine transaminase, encoded by ARO8. MetaNetX ID curated (PR #220)
- keto-phenylpyruvate + L-tryptophan -> indole-3-pyruvate + L-phenylalanine in the cytoplasm. tryptophan transaminase, encoded by ARO9.
- ATP + shikimate -> 3-phosphoshikimic acid + ADP + H+ in the cytoplasm. shikimate kinase, encoded by ARO1.
- 3-phosphoshikimic acid + phosphoenolpyruvate -> 5-O-(1-carboxyvinyl)-3-phosphoshikimic acid + phosphate in the cytoplasm. 3-phosphoshikimate 1-carboxyvinyltransferase, encoded by ARO1.
- 5-O-(1-carboxyvinyl)-3-phosphoshikimic acid -> chorismate + phosphate in the cytoplasm. chorismate synthase, encoded by ARO2.
- chorismate + L-glutamine -> anthranilate + H+ + L-glutamate + pyruvate in the cytoplasm. anthranilate synthase, encoded by TRP2 and TRP3.
- anthranilate + PRPP -> diphosphate + N-(5-phospho-beta-D-ribosyl)anthranilate in the cytoplasm. anthranilate phosphoribosyltransferase, encoded by TRP4.
- N-(5-phospho-beta-D-ribosyl)anthranilate -> 1-(2-carboxyphenylamino)-1-deoxy-D-ribulose 5-phosphate in the cytoplasm. phosphoribosylanthranilate isomerase, encoded by TRP1.
- 1-(2-carboxyphenylamino)-1-deoxy-D-ribulose 5-phosphate + H+ -> 1-C-(indol-3-yl)glycerol 3-phosphate + carbon dioxide + H2O in the cytoplasm. indole-3-glycerol-phosphate synthase, encoded by TRP3.
- 1-C-(indol-3-yl)glycerol 3-phosphate + L-serine -> glyceraldehyde 3-phosphate + H2O + L-tryptophan in the cytoplasm. tryptophan synthase (indoleglycerol phosphate), encoded by TRP5.
- 2-oxoglutarate + L-tryptophan -> indole-3-pyruvate + L-glutamate in the cytoplasm. tryptophan transaminase, encoded by ARO8.
- chorismate -> prephenate in the cytoplasm. chorismate mutase, encoded by ARO7.
- H+ + prephenate -> carbon dioxide + H2O + keto-phenylpyruvate in the cytoplasm. prephenate dehydratase, encoded by PHA2. MetaNetX ID curated (PR #220)

Genes: ARO3, ARO4, ARO1, TRP4, TRP2, TRP3, ARO7, ARO2, ARO8, TRP1, PHA2, TYR1, TRP5, ARO9